AGORA2 Staphylococcus aureus subsp aureus CIG1524: Pyruvate metabolism
Organism: Staphylococcus aureus subsp aureus CIG1524
22 reactions and 26 genes.

1. aldehyde dehydrogenase (aminoacetaldehyde, nad[c]) (AACGLYDH), EC 1.2.1.3
   Aminoacetaldehyde + H2O + NAD+ <-> Glycine + 2 H+ + NADH  (cytosol)
   Genes: DH38_RS15605 or DH38_RS16510

2. acetoin dehydrogenase (ACTD), EC 1.1.1.5
   (R)-Acetoin + NAD+ -> Diacetyl + H+ + NADH  (cytosol)
   Genes: DH38_RS07170

3. 2-Oxogluterate synthase (AKGS), EC 1.2.4.2, 1.8.1.4, 2.3.1.61
   CO2 + NADH + Succinyl-CoA -> 2-Oxoglutarate + CoA + NAD+  (cytosol)
   Genes: DH38_RS12970 or DH38_RS12965

4. alcohol dehydrogenase (glycerol) (ALCD19), EC 1.1.1.1
   D-Glyceraldehyde + H+ + NADH <-> Glycerol + NAD+  (cytosol)
   Genes: DH38_RS07275 or DH38_RS09450

5. Dihydroxyacetone phosphotransferase (DHAPT), EC 2.7.1.121
   glycerone + Phosphoenolpyruvate -> Dihydroxyacetone phosphate + Pyruvate  (cytosol)
   Genes: DH38_RS09670 or DH38_RS09670 or DH38_RS09665 or DH38_RS09660

6. D-Lactate Dehydrogenase (LDH_D), EC 1.1.1.28
   D-lactate + NAD+ <-> H+ + NADH + Pyruvate  (cytosol)
   Genes: DH38_RS05950 or DH38_RS05770

7. pyruvate formate lyase (PFL), EC 2.3.1.54
   CoA + Pyruvate -> Acetyl-CoA + Formate  (cytosol)
   Genes: DH38_RS07590 or DH38_RS07595

8. acetaldehyde dehydrogenase (acetylating) (ACALD), EC 1.2.1.10
   Acetaldehyde + CoA + NAD+ <-> Acetyl-CoA + H+ + NADH  (cytosol)
   Genes: DH38_RS07275

9. Acetyl-CoA:carbon-dioxide ligase (ADP-forming) (ACCOACL), EC 6.4.1.2
   Acetyl-CoA + Carboxybiotin-carboxyl-carrier protein -> Holocarboxylase (biotin covalent bound to Lys residue of apoC) + Malonyl-CoA  (cytosol)
   Genes: DH38_RS14300 and DH38_RS14295

10. phosphotransacetylase (PTAr), EC 2.3.1.8
   Acetyl-CoA + phosphate <-> Acetyl phosphate + CoA  (cytosol)
   Genes: DH38_RS09365

11. acetate kinase (ACKr), EC 2.7.2.1
   Acetate + ATP <-> Acetyl phosphate + ADP  (cytosol)
   Genes: DH38_RS14350

12. acylphosphatase (2) (ACYP_2), EC 3.6.1.7
   Acetyl phosphate + H2O -> Acetate + H+ + phosphate  (cytosol)
   Genes: DH38_RS12920

13. pyruvate oxidase (POX), EC 1.2.2.2
   H2O + Pyruvate + Ubiquinone-8 -> Acetate + CO2 + Ubiquinol-8  (cytosol)
   Genes: DH38_RS05845 or DH38_RS05845

14. pyruvate decarboxylase (PYRDC), EC 4.1.1.1
   H+ + Pyruvate -> Acetaldehyde + CO2  (cytosol)
   Genes: DH38_RS07455

15. Hydroxyacylglutathione Hydrolase (GLYOX), EC 3.1.2.6
   H2O + (R)-S-lactoylglutathionate(1-) -> Reduced glutathione + H+ + D-lactate  (cytosol)
   Genes: DH38_RS13590

16. D-Lactate dehydrogenase irreversible (D_LACD), EC 1.1.2.4, 1.1.2.5
   2 Ferricytochrome c + D-lactate -> 2 Ferrocytochrome C + 2 H+ + Pyruvate  (cytosol)
   Genes: DH38_RS05770 or DH38_RS05950

17. D-lactate dehydrogenase (LDH_D2), EC 1.1.2.4
   D-lactate + Ubiquinone-8 -> Pyruvate + Ubiquinol-8  (cytosol)
   Genes: DH38_RS05950 or DH38_RS05770

18. Lactaldehyde Dehydrogenase (LCADi), EC 1.2.1.22
   H2O + (S)-lactaldehyde + NAD+ -> 2 H+ + L-lactate + NADH  (cytosol)
   Genes: DH38_RS07365

19. L-Lactate dehydrogenase, irreversible (L_LACD)
   2 Ferricytochrome c + L-lactate -> 2 Ferrocytochrome C + 2 H+ + Pyruvate  (cytosol)
   Genes: DH38_RS07690 or DH38_RS06140

20. L-Lactate dehydrogenase (ubiquinone) (L_LACD2), EC 1.1.2.3
   L-lactate + Ubiquinone-8 -> Pyruvate + Ubiquinol-8  (cytosol)
   Genes: DH38_RS07690 or DH38_RS06140

21. L-Lactate dehydrogenase (menaquinone) (L_LACD3), EC 1.1.2.3
   L-lactate + Menaquinone 8 -> Menaquinol 8 + Pyruvate  (cytosol)
   Genes: DH38_RS07690 or DH38_RS06140

22. Malic Enzyme (NADP) (ME2), EC 1.1.1.40
   L-malate + NADP+ -> CO2 + NADPH + Pyruvate  (cytosol)
   Genes: DH38_RS14305

Genes: DH38_RS15605, DH38_RS16510, DH38_RS07275, DH38_RS14300, DH38_RS14295, DH38_RS14350, DH38_RS07170, DH38_RS12920, DH38_RS12970, DH38_RS12965, DH38_RS09450, DH38_RS09670, DH38_RS09665, DH38_RS09660, DH38_RS05770, DH38_RS05950, DH38_RS13590, DH38_RS07365, DH38_RS07690, DH38_RS06140, DH38_RS14305, DH38_RS07590, DH38_RS07595, DH38_RS05845, DH38_RS09365, DH38_RS07455